De Novo Triacylglycerol Biosynthesis TG(16:0/18:3(9Z,12Z,15Z)/18:3(9Z,12Z,15Z)) (SMP0089295, PW090315)

Organism: Rattus norvegicus
Category: Metabolic

Description:
A triglyceride (TG, triacylglycerol, TAG, or triacylglyceride) is an ester derived from glycerol and three fatty acids. Triglycerides are the main constituents of body fat in humans and other animals, as well as vegetable fat. They are also present in the blood to enable the bidirectional transference of adipose fat and blood glucose from the liver, and are a major component of human skin oils (Wikipedia). De novo biosynthesis of triglycerides is also known as the phosphatidic acid pathway, and it is mainly associated with the liver and adipose tissue. All membrane-localized enzymes are coloured dark green in the image. First, dihydroxyacetone phosphate (or glycerone phosphate) from glycolysis is used by the cytosolic enzyme glycerol-3-phosphate dehydrogenase [NAD(+)] to synthesize sn-glycerol 3-phosphate. Second, the mitochondrial outer membrane enzyme glycerol-3-phosphate acyltransferase esterifies an acyl-group to the sn-1 position of sn-glycerol 3-phosphate to form 1-acyl-sn-glycerol 3-phosphate (lysophosphatidic acid or LPA). The next three steps are localized to the endoplasmic reticulum membrane. The enzyme 1-acyl-sn-glycerol-3-phosphate acyltransferase converts LPA into phosphatidic acid (1,2-diacyl-sn-glycerol 3-phosphate) by esterifying an acyl-group to the sn-2 position of the glycerol backbone. Next, magnesium-dependent phosphatidate phosphatase catalyzes the conversion of phosphatidic acid into diacylglycerol. Last, the enzyme diacylglycerol O-acyltransferase synthesizes triacylglycerol from diacylglycerol and a fatty acyl-CoA.

Reactions:
1. NADH + Dihydroxyacetone phosphate + Hydrogen Ion => NAD + Glycerol 3-phosphate; catalysed by Glycerol-3-phosphate dehydrogenase [NAD(+)], cytoplasmic (Gpd1l)
2. Palmityl-CoA + Glycerol 3-phosphate => Coenzyme A + LPA(16:0/0:0); catalysed by Glycerol-3-phosphate acyltransferase 2, mitochondrial (Gpat2)
3. Transport: LPA(16:0/0:0) [Mitochondrial Outer Membrane] => LPA(16:0/0:0) [Endoplasmic Reticulum Membrane]
4. alpha-Linolenoyl-CoA + LPA(16:0/0:0) => Coenzyme A + PA(16:0/18:3(9Z,12Z,15Z)); catalysed by 1-acylglycerol-3-phosphate O-acyltransferase 1
5. Water + PA(16:0/18:3(9Z,12Z,15Z)) => DG(16:0/18:3(9Z,12Z,15Z)/0:0) + Phosphate; catalysed by Lipin 2
6. DG(16:0/18:3(9Z,12Z,15Z)/0:0) + alpha-Linolenoyl-CoA => Coenzyme A + TG(16:0/18:3(9Z,12Z,15Z)/18:3(9Z,12Z,15Z)); catalysed by Diacylglycerol O-acyltransferase (Dgat1)

Linked pathways:
Glycolysis via Dihydroxyacetone phosphate

Proteins:
Glycerol-3-phosphate dehydrogenase [NAD(+)] (Gpd1l, D3ZAP9); Glycerol-3-phosphate acyltransferase 2, mitochondrial (Gpat2, D3ZI76); 1-acylglycerol-3-phosphate O-acyltransferase 1; Lipin 2; Diacylglycerol O-acyltransferase 1 (Dgat1, Q9ERM3)

Metabolites:
Coenzyme A; DG(16:0/18:3(9Z,12Z,15Z)/0:0); Dihydroxyacetone phosphate; Glycerol 3-phosphate; Hydrogen Ion; LPA(16:0/0:0); NAD; NADH; PA(16:0/18:3(9Z,12Z,15Z)); Palmityl-CoA; Phosphate; TG(16:0/18:3(9Z,12Z,15Z)/18:3(9Z,12Z,15Z)); Water; alpha-Linolenoyl-CoA